Murein Biosynthesis in Escherichia coli str. K-12 substr. MG1655
Subsystem of m9-EX_pyr_e:5.0-EX_ura_e:6.67Context_Model (extrevaro/e-merlin), a genome-scale metabolic model of Escherichia coli str. K-12 substr. MG1655. It holds 12 reactions and 10 genes.
The model file names no subsystems; reactions are grouped by the subsystem or pathway that their identifiers have in BiGG, VMH, KEGG or MetaCyc, so a group may be only a fragment of its pathway.

1. Murein D,D-carboxypeptidase (murein5p3p) (periplasm), EC 3.4.16.4
   H2O + Two linked disacharide pentapeptide and tripeptide murein units (uncrosslinked, middle of chain) → D-Alanine + Two linked disacharide tetrapeptide and tripeptide murein units (uncrosslinked, middle of chain)  (periplasm)
   Genes: dacA or dacC or dacD or dacB

2. Murein polymerizing transglycosylase
   2 Undecaprenyl-diphospho-N-acetylmuramoyl-(N-acetylglucosamine)-L-ala-D-glu-meso-2,6-diaminopimeloyl-D-ala-D-ala [cytosol] → 2 H+ [cytosol] + 2 Undecaprenyl diphosphate [cytosol] + Two linked disacharide pentapeptide murein units (uncrosslinked, middle of chain) [periplasm]
   Genes: (mrcB and murJ) or (murJ and pbpC) or (murJ and mrcA)

3. Murein crosslinking transpeptidase 1A:(A2pm->D-ala) (periplasm)
   Two linked disacharide pentapeptide murein units (uncrosslinked, middle of chain) → D-Alanine + Two disacharide linked murein units, pentapeptide crosslinked tetrapeptide (A2pm->D-ala) (middle of chain)  (periplasm)
   Genes: ftsI or mrcB or mrdA or mrcA

4. Murein D,D-carboxypeptidase (murein5px4p) (periplasm), EC 3.4.16.4
   H2O + Two disacharide linked murein units, pentapeptide crosslinked tetrapeptide (A2pm->D-ala) (middle of chain) → D-Alanine + Two disacharide linked murein units, tetrapeptide corsslinked tetrapeptide (A2pm->D-ala) (middle of chain)  (periplasm)
   Genes: dacA or dacC or dacD or dacB

5. Murein L,D-carboxypeptidase (murein5px4p) (periplasm), EC 3.4.17.13
   H2O + Two disacharide linked murein units, pentapeptide crosslinked tetrapeptide (A2pm->D-ala) (middle of chain) → D-Alanyl-D-alanine + Two disacharide linked murein units, tripeptide crosslinked tetrapeptide (A2pm->D-ala) (middle of chain)  (periplasm)

6. Murein crosslinking transpeptidase 1B:(A2pm->A2pm) (periplasm)
   Two linked disacharide pentapeptide murein units (uncrosslinked, middle of chain) → D-Alanyl-D-alanine + Two disacharide linked murein units, pentapeptide corsslinked tripeptide (A2pm->A2pm) (middle of chain)  (periplasm)
   Genes: mrcB or mrcA

7. Murein L,D-carboxypeptidase (murein5px3p) (periplasm), EC 3.4.17.13
   H2O + Two disacharide linked murein units, pentapeptide corsslinked tripeptide (A2pm->A2pm) (middle of chain) → D-Alanyl-D-alanine + Two disacharide linked murein units, tripeptide crosslinked tripeptide (A2pm->A2pm) (middle of chain)  (periplasm)

8. Murein D,D-carboxypeptidase (murein5p5p) (periplasm), EC 3.4.16.4
   H2O + Two linked disacharide pentapeptide murein units (uncrosslinked, middle of chain) → D-Alanine + Two linked disacharide pentapeptide and tetrapeptide murein units (uncrosslinked, middle of chain)  (periplasm)
   Genes: dacA or dacC or dacD or dacB

9. Murein D,D-carboxypeptidase (murein5p4p) (periplasm), EC 3.4.16.4
   H2O + Two linked disacharide pentapeptide and tetrapeptide murein units (uncrosslinked, middle of chain) → D-Alanine + Two linked disacharide tetrapeptide murein units (uncrosslinked, middle of chain)  (periplasm)
   Genes: dacA or dacC or dacD or dacB

10. Murein polymerizing transglycosylase 2 (three linked units)
   Undecaprenyl-diphospho-N-acetylmuramoyl-(N-acetylglucosamine)-L-ala-D-glu-meso-2,6-diaminopimeloyl-D-ala-D-ala [cytosol] + Two linked disacharide pentapeptide murein units (uncrosslinked, middle of chain) [periplasm] → H+ [cytosol] + Undecaprenyl diphosphate [cytosol] + Three linked disacharide pentapeptide murein units (uncrosslinked, middle of chain) [periplasm]
   Genes: (mrcB and murJ) or (murJ and pbpC) or (murJ and mrcA)

11. Murein crosslinking transpeptidase 1A:(A2pm->D-ala) (periplasm)
   Three linked disacharide pentapeptide murein units (uncrosslinked, middle of chain) → 2 D-Alanine + Three disacharide linked murein units (pentapeptide crosslinked tetrapeptide (A2pm->D-ala) tetrapeptide corsslinked tetrapeptide (A2pm->D-ala)) (middle of chain)  (periplasm)
   Genes: ftsI or mrcB or mrdA or mrcA

12. Murein D,D-carboxypeptidase (murein5px4px4p) (periplasm), EC 3.4.16.4
   H2O + Three disacharide linked murein units (pentapeptide crosslinked tetrapeptide (A2pm->D-ala) tetrapeptide corsslinked tetrapeptide (A2pm->D-ala)) (middle of chain) → D-Alanine + Three disacharide linked murein units (tetrapeptide crosslinked tetrapeptide (A2pm->D-ala) & tetrapeptide corsslinked tetrapeptide (A2pm->D-ala)) (middle of chain)  (periplasm)
   Genes: dacA or dacC or dacD or dacB

Genes: ftsI, mrcB, mrdA, mrcA, dacA, dacC, dacD, dacB, murJ, pbpC